Cardiolipin Biosynthesis CL(16:0/16:1(9Z)/16:1(11Z)/18:0) (SMP0011668, PW012526)

Organism: Saccharomyces cerevisiae
Category: Metabolite Pathway / Metabolic

Summary
The biosynthesis of cardiolipin (CL) begins in the endoplasmic reticulum. Glycerone phosphate interacts with an NADPH resulting in the release of NADP and glycerol 3-phosphate. Glycerol 3-phosphate reacts with glycerol-3-phosphate O-acyltransferase resulting in the release of 1-acyl-sn-glycerol 3-phosphate (lysophosphatidic acid or LysoPA). The resulting compound reacts with an acyl-CoA via lysophosphatidate acyltransferase, resulting in the release of a phosphatidic acid (PA or 1,2-diacyl-sn-glycerol 3-phosphate). Phosphatidic acid is transported to the mitochondrial outer membrane. Once in, it gets transported into the mitochondrial inner membrane. The phosphatidic acid reacts with cytidine triphosphate through a phosphatidate cytidyltransferase resulting in the release of a CDP-diacylglycerol (CDP-DG). The resulting compound reacts with a glycerol 3-phosphate through a CDP-diacylglycerol-glycerol-3-phosphate 3-phosphatidyltransferase resulting in the release of cytidine monophosphate and phosphatidylglycerophosphate (PGP). PGP reacts with phosphatidylglycerophosphatase GEP4 resulting in the release of phosphatidylglycerol (PG). PG reacts with a CDP-DG through a cardiolipin synthase resulting in the release of CL and cytidine monophosphate. Cardiolipin remodelling begins with the removal of an acyl chain to form 1-monolysocardiolipin (1-MLCL) via the lipase Cld1p. This is followed by the enzyme Taz1p transferring an acyl chain from a phospholipid (e.g. phosphatidylcholine) to reform cardiolipin.

Reactions and transport
1. Hydrogen Ion + Glycerone phosphate + NADPH => NADP + Glycerol 3-phosphate
2. (2E)-Hexadecenoyl-CoA + Glycerol 3-phosphate => Coenzyme A + 1-palmitoylglycerol 3-phosphate; catalysed by Glycerol-3-phosphate O-acyltransferase (GPT2, SCT1)
3. Palmityl-CoA + 1-palmitoylglycerol 3-phosphate => Coenzyme A + PA(16:0/16:1(9Z)); catalysed by oleoyl-CoA: lysophosphatidate acyltransferase (LOA1, ALE1, TGL4, SLC1, TGL5)
4. Transport: PA(16:0/16:1(9Z)) [Mitochondrial Outer Membrane] => PA(16:0/16:1(9Z)) [Inner Membrane]; transporter: Ups1/Mdm35p heterodimer (UPS1, MDM35)
5. Transport: PA(16:0/16:1(9Z)) [Endoplasmic Reticulum] => PA(16:0/16:1(9Z)) [Mitochondrial Outer Membrane]; transporter: ERMES COMPLEX (MMM1, MDM12, MDM10, MDM34)
6. PA(16:0/16:1(9Z)) + Cytidine triphosphate + Hydrogen Ion => CDP-DG(16:0/16:1(9Z)) + Pyrophosphate; catalysed by Phosphatidate cytidylyltransferase (CDS1, TAM41); EC 2.7.7.41
7. CDP-DG(16:0/16:1(9Z)) + Glycerol 3-phosphate => PGP(16:0/16:1(9Z)) + Cytidine monophosphate + Hydrogen Ion; catalysed by CDP-diacylglycerol--glycerol-3-phosphate 3-phosphatidyltransferase (PGS1); EC 2.7.8.5
8. PGP(16:0/16:1(9Z)) + Water => PG(16:0/16:1(9Z)) + Phosphate; catalysed by Phosphatidylglycerophosphatase GEP4, mitochondrial (GEP4); EC 3.1.3.27
9. PG(16:0/16:1(9Z)) + CDP-DG(16:1(11Z)/18:0) => Cytidine monophosphate + Hydrogen Ion + CL(16:0/16:1(9Z)/16:1(11Z)/18:0); catalysed by Cardiolipin synthase (CMP-forming) (CRD1); EC 2.7.8.41
10. CL(16:0/16:1(9Z)/16:1(11Z)/18:0) => CL(16:0/16:1(9Z)/16:1(11Z)/18:0) (the change is not specified)
11. CL(16:0/16:1(9Z)/16:1(11Z)/18:0) => 1-MLCL(0:0/16:0/16:0/16:0); catalysed by lipase Cldp1 (CENPK1137D_3078)
12. 1-MLCL(0:0/16:0/16:0/16:0) => 2-MLCL(16:0/16:0/16:0/0:0)
13. 2-MLCL(16:0/16:0/16:0/0:0) => 2-MLCL(16:0/16:0/16:0/0:0) (the change is not specified)
14. 2-MLCL(16:0/16:0/16:0/0:0) => CL(16:0/16:1(9Z)/16:1(11Z)/18:0); catalysed by transacylase Taz1p (CENPK1137D_1833)

Proteins
Glycerol-3-phosphate O-acyltransferase 2 (GPT2, P36148); Glycerol-3-phosphate O-acyltransferase 1 (SCT1, P32784); acyl-CoA:lyso-phospholipid acyltransferase (ALE1, Q08548); Probable 1-acyl-sn-glycerol-3-phosphate acyltransferase (SLC1, P33333); Lipase 4 (TGL4, P36165); Lysophosphatidic acid:oleoyl-CoA acyltransferase 1 (LOA1, Q06508); Lipase 5 (TGL5, Q12043); CDP-diacylglycerol--glycerol-3-phosphate 3-phosphatidyltransferase (PGS1, P25578); Phosphatidate cytidylyltransferase, mitochondrial (TAM41, P53230); Phosphatidylglycerophosphatase GEP4, mitochondrial (GEP4, P38812); Protein UPS1, mitochondrial (UPS1, Q05776); Mitochondrial distribution and morphology protein 34 (MDM34, P53083); Phosphatidate cytidylyltransferase (CDS1, P38221); Mitochondrial distribution and morphology protein 35 (MDM35, O60200); Maintenance of mitochondrial morphology protein 1 (MMM1, P41800); Mitochondrial distribution and morphology protein 10 (MDM10, P18409); Mitochondrial distribution and morphology protein 12 (MDM12, Q92328); Cardiolipin synthase (CMP-forming) (CRD1, Q07560); lipase Cldp1 (CENPK1137D_3078, N1P9W4); transacylase Taz1p (CENPK1137D_1833, N1NWI7)

Metabolites
(2E)-Hexadecenoyl-CoA; 1-MLCL(0:0/16:0/16:0/16:0); 1-palmitoylglycerol 3-phosphate; 2-MLCL(16:0/16:0/16:0/0:0); CDP-DG(16:0/16:1(9Z)); CDP-DG(16:1(11Z)/18:0); CL(16:0/16:1(9Z)/16:1(11Z)/18:0); Coenzyme A; Cytidine monophosphate; Cytidine triphosphate; Glycerol 3-phosphate; Glycerone phosphate; Hydrogen Ion; NADP; NADPH; PA(16:0/16:1(9Z)); PG(16:0/16:1(9Z)); PGP(16:0/16:1(9Z)); Palmityl-CoA; Phosphate; Pyrophosphate; Water

References
PMID 24184646, PMID 8196651, PMID 7961476, PMID 15210723, PMID 7476212, PMID 8789261, PMID 9169874, PMID 11544256, PMID 8196765, PMID 24374639, PMID 7608137, PMID 1332308, PMID 8972579